AGORA2 Campylobacter ureolyticus ACS 301 V Sch3b: Reactions with no subsystem
Organism: Campylobacter ureolyticus ACS 301 V Sch3b
12 reactions and 5 genes.

reaction | equation | compartment | EC | gene rule | PMID
ATPS4pp: ATP synthase (four protons for one ATP), periplasmatic | ADP [cytosol] + 4 proton [periplasm] + hydrogenphosphate [cytosol] -> ATP [cytosol] + Water [cytosol] + 3 proton [cytosol] | several | - | - | -
CYTBD2pp: cytochrome oxidase bd (menaquinol-8: 2 protons), periplasmatic | 2 proton [cytosol] + Menaquinol 8 [cytosol] + 0.5 O2 [cytosol] -> Water [cytosol] + 2 proton [periplasm] + Menaquinone 8 [cytosol] | several | - | - | -
bio1 | 0.0030965 10-Formyltetrahydrofolate + 0.0030965 2-Demethylmenaquinone 8 + 0.0030965 5-Methyltetrahydrofolate + 0.0030965 acyl carrier protein + 0.025011 Peptidoglycan polymer (n subunits) + 0.0030965 Adenosylcobalamin + 0.42793 L-alanine + 0.0030965 S-Adenosyl-L-methionine + 0.2467 L-arginine + 0.20083 L-asparagine + 0.20083 L-aspartate + 40.1102 ATP + 0.0030965 calcium(2+) + 0.0030965 Chloride + 0.010648 cardiolipin (tetraoctadecanoyl, n-C18:0) + 0.010648 cardiolipin (14-methyl-hexadecanoyl, anteiso-C17) + 0.010648 cardiolipin (15-methyl-hexadecanoyl, iso-C17) + 0.0030965 Coenzyme A + 0.0030965 Co2+ + 0.025011 core oligosaccharide lipid A + 0.084104 CTP + 0.0030965 Cu2+ + 0.076147 L-cysteine + 0.022562 dATP + 0.0094862 dCTP + 0.0094862 dGTP + DNA replication + 0.02504 dTDP-L-rhamnose + 0.022562 dTTP + 0.0030965 Flavin adenine dinucleotide oxidized + 0.0030965 Fe2+ + 0.0030965 Fe3+ + 0.21909 L-glutamine + 0.21909 L-glutamate + 0.50987 Glycine + 0.0030965 Reduced glutathione + 0.13541 GTP + 35.5403 Water + 0.079264 L-histidine + 0.2418 L-isoleucine + 0.0030965 potassium + 0.02504 KDO(2)-lipid IV(A) with laurate + 0.37539 L-leucine + 0.28544 L-lysine + 0.1278 L-methionine + 0.0030965 magnesium + 0.0030965 Mn2+ + 0.0030965 Menaquinone 8 + 0.0030965 Nicotinamide adenine dinucleotide + 0.0030965 Nicotinamide adenine dinucleotide phosphate + 0.010648 phosphatidylethanolamine (dioctadecanoyl, n-C18:0) + 0.010648 Phosphatidylethanolamine (14-methyl-hexadecanoyl, anteiso-C17) + 0.010648 Phosphatidylethanolamine (15-methyl-hexadecanoyl, iso-C17) + 0.010648 Phosphatidylglycerol (dioctadecanoyl, n-C18:0) + 0.010648 Phosphatidylglycerol (14-methyl-hexadecanoyl, anteiso-C17) + 0.010648 Phosphatidylglycerol (15-methyl-hexadecanoyl, iso-C17) + 0.15452 L-phenylalanine + 0.0030965 Protoheme + 0.18435 L-proline + Protein biosynthesis + 0.0030965 Putrescine + 0.0030965 Pyridoxal 5-phosphate + 0.0030965 Ubiquinone-8 + 0.0030965 Riboflavin + RNA transcription + 0.17946 L-serine + 0.0030965 Siroheme + 0.0030965 sulfate + 0.0030965 Spermidine + 0.0030965 5,6,7,8-Tetrahydrofolate + 0.0030965 Thiamine diphosphate + 0.21107 L-threonine + 0.047202 L-tryptophan + 0.12068 L-tyrosine + 0.025011 Undecaprenyl diphosphate + 0.090832 UTP + 0.35223 L-valine + 0.0030965 Zinc -> 0.025011 Peptidoglycan polymer (n-1 subunits) + 40 ADP + 0.0030965 apoprotein + Produced biomass + 0.0030965 Cobinamide + 0.0030965 5,6-Dimethylbenzimidazole + 40 proton + 39.9969 hydrogenphosphate + 0.48461 Diphosphate | cytosol | - | - | -
CYTBDpp: cytochrome oxidase bd (ubiquinol-8: 2 protons), periplasmatic | 2 proton [cytosol] + 0.5 O2 [cytosol] + Ubiquinol-8 [cytosol] -> Water [cytosol] + 2 proton [periplasm] + Ubiquinone-8 [cytosol] | several | - | - | -
HYD1pp: hydrogenase (ubiquinone-8: 2 protons), periplasmatic | Hydrogen [cytosol] + 2 proton [cytosol] + Ubiquinone-8 [cytosol] -> 2 proton [periplasm] + Ubiquinol-8 [cytosol] | several | - | - | -
NADH6pp: NADH dehydrogenase (ubiquinone-8 & 3.5 protons), periplasmatic | 4.5 proton [cytosol] + Nicotinamide adenine dinucleotide - reduced [cytosol] + Ubiquinone-8 [cytosol] -> 3.5 proton [periplasm] + Nicotinamide adenine dinucleotide [cytosol] + Ubiquinol-8 [cytosol] | several | - | - | -
NO3R1pp: Nitrate reductase (Ubiquinol-8), periplasmatic | 2 proton [cytosol] + Nitrate [cytosol] + Ubiquinol-8 [cytosol] -> Water [cytosol] + 2 proton [periplasm] + Nitrite [cytosol] + Ubiquinone-8 [cytosol] | several | - | - | -
NTRIR5: Cytochrome c nitrite reductase | 6 Ferricytochrome c + 2 Water + Ammonium <-> 6 Ferrocytochrome C + 8 proton + Nitrite | cytosol | 1.7.2.2 | HMPREF9309_RS00990 | -
CYO1b: cytochrome-c oxidase (2 protons) | 2 Ferrocytochrome C + 2 proton + 0.5 O2 -> 2 Ferricytochrome c + Water | cytosol | 1.9.3.1 | HMPREF9309_RS07425 or HMPREF9309_RS07420 or HMPREF9309_RS07415 or HMPREF9309_RS07410 | -
NO3R2pp: Nitrate reductase (Menaquinol-8), periplasmatic | 2 proton [cytosol] + Menaquinol 8 [cytosol] + Nitrate [cytosol] -> Water [cytosol] + 2 proton [periplasm] + Menaquinone 8 [cytosol] + Nitrite [cytosol] | several | - | - | -
TMAOR1epp: Trimethylamine N-oxide reductase menaquinol 8 (extracellular) irreversible, periplasmatic | proton [periplasm] + Menaquinol 8 [cytosol] + Trimethylamine N-oxide [periplasm] -> Water [periplasm] + Menaquinone 8 [cytosol] + trimethylamine [periplasm] | several | - | - | -
TMAOR2epp: Trimethylamine N-oxide reductase demethylmenaquinol 8 (extracellular), periplasmatic | 2-Demethylmenaquinol 8 [cytosol] + proton [periplasm] + Trimethylamine N-oxide [periplasm] <-> 2-Demethylmenaquinone 8 [cytosol] + Water [periplasm] + trimethylamine [periplasm] | several | - | - | -